One subsystem of SRR9274897.asm1 (Gibbons-Lab/2021_microbiome_course_data), a genome-scale metabolic model of an organism or community that the file does not name: 8 reactions and 13 genes.
The model file names no subsystems; reactions are grouped by the subsystem or pathway that their identifiers have in BiGG, VMH, KEGG or MetaCyc, so a group may be only a fragment of its pathway.

1. Glutaminase, EC 1.4.1.13, 1.4.7.1, 3.5.1.2, 3.5.1.38, 4.3.3.6, 6.3.4.2, 6.3.5.2, 6.3.5.4, 6.3.5.5
   L-Glutamine + H2O → L-Glutamate + Ammonium  (periplasm)
   Genes: k141_168_39
   Rhea 15889, 15890; KEGG R00256; MetaNetX MNXR100030

2. Glutamine synthetase, EC 6.3.1.2
   ATP + L-Glutamate + Ammonium → ADP + L-Glutamine + H+ + Phosphate  (cytosol)
   Genes: k141_117_2
   Rhea 16169, 16170; KEGG R00253; MetaNetX MNXR100024

3. Glutaminase, EC 1.4.1.13, 1.4.7.1, 3.5.1.2, 3.5.1.38, 4.3.3.6, 6.3.4.2, 6.3.5.2, 6.3.5.4, 6.3.5.5
   L-Glutamine + H2O → L-Glutamate + Ammonium  (cytosol)
   Genes: k141_112_46 or k141_112_60 or k141_121_3 or k141_122_98 or k141_122_99
   Rhea 15889, 15890; KEGG R00256; MetaNetX MNXR100030

4. Glutamate Decarboxylase, EC 4.1.1.15
   L-Glutamate + H+ → 4-Aminobutanoate + CO2  (cytosol)
   Genes: k141_121_2 or k141_170_148
   Rhea 17785, 17786; KEGG R00261; MetaNetX MNXR95942

5. Glutamate dehydrogenase  NAD, EC 1.4.1.2, 1.4.1.3, 1.4.1.4
   L-Glutamate + H2O + Nicotinamide adenine dinucleotide ⇌ 2-Oxoglutarate + H+ + Nicotinamide adenine dinucleotide - reduced + Ammonium  (cytosol)
   Genes: k141_139_6
   Rhea 15133, 15134; KEGG R00243; MetaNetX MNXR100085

6. Glutamate dehydrogenase (NADP), EC 1.4.1.13, 1.4.1.3, 1.4.1.4
   L-Glutamate + H2O + Nicotinamide adenine dinucleotide phosphate ⇌ 2-Oxoglutarate + H+ + Nicotinamide adenine dinucleotide phosphate - reduced + Ammonium  (cytosol)
   Genes: k141_139_6 or (k141_112_60 and k141_122_102)
   Rhea 11612, 11613; KEGG R00248; MetaNetX MNXR100086

7. Glutamate synthase  NADH2, EC 1.4.1.14
   2-Oxoglutarate + L-Glutamine + H+ + Nicotinamide adenine dinucleotide - reduced → 2 L-Glutamate + Nicotinamide adenine dinucleotide  (cytosol)
   Genes: k141_105_19 or k141_112_60 or k141_122_102 or (k141_122_102 and k141_122_104)
   Rhea 13753, 13754; KEGG R00093; MetaNetX MNXR100289

8. Glutamate synthase (NADPH), EC 1.4.1.13
   2-Oxoglutarate + L-Glutamine + H+ + Nicotinamide adenine dinucleotide phosphate - reduced → 2 L-Glutamate + Nicotinamide adenine dinucleotide phosphate  (cytosol)
   Genes: k141_105_19 or k141_112_60 or k141_122_102 or (k141_112_60 and k141_122_102) or (k141_122_102 and k141_122_104)
   Rhea 15501, 15502; KEGG R00114; MetaNetX MNXR100291

Subsystem: Glutamate metabolism